ecoli (jotech/gapseq): ADP-L-glycero-beta-D-manno-heptose biosynthesis
Organism: an organism or community that the file does not name
5 reactions and 5 genes.

1. D-glycero-beta-D-manno-heptose-7-phosphate aldose-ketose-isomerase, EC 5.3.1.28
   Sedoheptulose7-phosphate ⇌ D-Glycero-D-manno-heptose7-phosphate  (cytosol)
   Genes: NP_414757.1 or NP_417618.1

2. ATP:D-glycero-beta-D-manno-heptose 7-phosphate 1-phosphotransferase, EC 2.7.1.167
   ATP + D-Glycero-D-manno-heptose7-phosphate → H+ + ADP + D-Glycero-D-manno-heptose1-7-bisphosphate  (cytosol)
   Genes: NP_417524.1

3. D-glycero-beta-D-manno-heptose 1,7-bisphosphate 7-phosphohydrolase, EC 3.1.3.82
   H2O + D-Glycero-D-manno-heptose1-7-bisphosphate → Phosphate + D-Glycero-D-manno-heptose1-phosphate  (cytosol)
   Genes: NP_414742.1

4. ATP:D-glycero-beta-D-manno-heptose 1-phosphate adenylyltransferase, EC 2.7.7.70
   ATP + D-Glycero-D-manno-heptose1-phosphate ⇌ PPi + ADP-D-glycero-D-manno-heptose  (cytosol)
   Genes: NP_417524.1

5. ADP-D-glycero-D-manno-heptose 6-epimerase, EC 5.1.3.20
   ADP-D-glycero-D-manno-heptose ⇌ ADP-L-glycero-D-manno-heptose  (cytosol)
   Genes: NP_418076.1

Genes: NP_418076.1, NP_417524.1, NP_414757.1, NP_417618.1, NP_414742.1